O_786 (SysBioChalmers/EnzymeConstrained_humanModels): Ascorbate and aldarate metabolism
Organism: Homo sapiens
4 reactions and 7 genes.

- D-glucurono-6,3-lactone + H2O ⇌ glucuronate + H+ in the endoplasmic reticulum. HMR_8345, no gene assigned.
- D-glucurono-6,3-lactone + 2 H2O + NAD+ → D-glucarate + 3 H+ + NADH in the cytosol. HMR_8349 (EC 1.2.1.3), encoded by ALDH3A2 or ALDH2 or ALDH1B1 or ALDH9A1 or ALDH7A1.
- ascorbate + lipoic acid ⇌ dehydroascorbic acid + dihydrolipoate in the cytosol. HMR_6394 (EC 1.8.5.-), no gene assigned. PMID 11160563.
- dehydroascorbic acid + H+ + NADPH → ascorbate + NADP+ in the cytosol. HMR_6396, encoded by GLRX2 or GLRX.